Path2Models BMID000000140879: Carbon fixation in photosynthetic organisms
Organism: Wigglesworthia glossinidia brevipalpis
15 reactions and 10 genes.
The model assigns no subsystems; reactions are grouped by the KEGG pathway of their KEGG reaction, so a group may be only a fragment of its pathway. Arrows are two-way because the pipeline did not curate directions.

reaction | equation | compartment | EC | gene rule | PMID
D-fructose-1,6-bisphosphate D-glyceraldehyde-3-phosphate-lyase (glycerone-phosphate-forming) | D-fructofuranose 1,6-bisphosphate(4-) ⇌ D-glyceraldehyde 3-phosphate + glycerone phosphate | intracellular | 4.1.2.13 | WGLp306 | -
D-glyceraldehyde-3-phosphate:NAD+ oxidoreductase (phosphorylating) | H(+) + NADH(2-) + 3-phosphonato-D-glyceroyl phosphate(4-) ⇌ D-glyceraldehyde 3-phosphate + NAD(+) + phosphate | intracellular | 1.2.1.12, 1.2.1.13, 1.2.1.59 | WGLp108 | -
D-glyceraldehyde-3-phosphate aldose-ketose-isomerase | glycerone phosphate ⇌ D-glyceraldehyde 3-phosphate | intracellular | 5.3.1.1 | WGLp274 | -
Sedoheptulose-7-phosphate:D-glyceraldehyde-3-phosphate glycolaldehyde transferase | sedoheptulose 7-phosphate(2-) + D-glyceraldehyde 3-phosphate ⇌ D-xylulose 5-phosphate(2-) + D-ribose 5-phosphate | intracellular | 2.2.1.1 | WGLp582 | -
D-ribose-5-phosphate aldose-ketose-isomerase | D-ribulose 5-phosphate(2-) ⇌ D-ribose 5-phosphate | intracellular | 5.3.1.20, 5.3.1.6 | WGLp502 | -
D-Ribulose-5-phosphate 3-epimerase | D-xylulose 5-phosphate(2-) ⇌ D-ribulose 5-phosphate(2-) | intracellular | 5.1.3.1 | WGLp580 | -
D-Fructose 6-phosphate:D-glyceraldehyde-3-phosphate glycolaldehyde transferase | D-xylulose 5-phosphate(2-) + D-erythrose 4-phosphate(2-) ⇌ D-glyceraldehyde 3-phosphate + beta-D-fructofuranose 6-phosphate(2-) | intracellular | 2.2.1.1 | WGLp582 | -
D-glyceraldehyde-3-phosphate:NADP+ oxidoreductase (phosphorylating) | H(+) + 3-phosphonato-D-glyceroyl phosphate(4-) + NADPH ⇌ NADP(+) + D-glyceraldehyde 3-phosphate + phosphate | intracellular | 1.2.1.13, 1.2.1.59 | WGLp108 | -
D-Fructose-1,6-bisphosphate 1-phosphohydrolase | H2O + D-fructofuranose 1,6-bisphosphate(4-) ⇌ beta-D-fructofuranose 6-phosphate(2-) + phosphate | intracellular | 3.1.3.11 | WGLp479 | -
Sedoheptulose 1,7-bisphosphate D-glyceraldehyde-3-phosphate-lyase | D-erythrose 4-phosphate(2-) + glycerone phosphate ⇌ sedoheptulose 1,7-bisphosphate(4-) | intracellular | 4.1.2.-, 4.1.2.13 | WGLp306 | -
ATP:3-phospho-D-glycerate 1-phosphotransferase | 3-phosphonato-D-glyceroyl phosphate(4-) + ADP ⇌ 3-phospho-D-glycerate + ATP | intracellular | 2.7.2.3 | WGLp305 | -
L-Alanine:2-oxoglutarate aminotransferase | pyruvate + L-glutamate ⇌ 2-oxoglutarate + L-alanine zwitterion | intracellular | 2.6.1.2 | WGLp124 | -
L-Aspartate:2-oxoglutarate aminotransferase | oxaloacetate + L-glutamate ⇌ 2-oxoglutarate + L-aspartate(1-) | intracellular | 2.6.1.1 | WGLp124 | -
ATP:oxaloacetate carboxy-lyase (transphosphorylating;phosphoenolpyruvate-forming) | CO(2) + ADP + phosphoenolpyruvate ⇌ ATP + oxaloacetate | intracellular | 4.1.1.49 | WGLp577 | -
phosphate:oxaloacetate carboxy-lyase (adding phosphate;phosphoenolpyruvate-forming) | H(+) + oxaloacetate + phosphate ⇌ CO(2) + H2O + phosphoenolpyruvate | intracellular | 4.1.1.31 | WGLp577 | -

Genes: WGLp306, WGLp108, WGLp274, WGLp479, WGLp305, WGLp577, WGLp582, WGLp502, WGLp580, WGLp124